AGORA2 Blautia torques ERR2221189: Peptide metabolism
Organism: Blautia torques ERR2221189
18 reactions and 2 genes.

1. Hydrolysis of L-alanyl-L-aspartate, EC 3.4.11.23
   L-alanyl-L-aspartate + H2O <-> L-alanine + L-aspartate  (cytosol)
   Genes: ERR2221189.contigs.RAST.CDS.479 or ERR2221189.contigs.RAST.CDS.2222

2. Hydrolysis of L-alanyl-L-glutamine, EC 3.4.11.23
   L-alanyl-L-glutamine + H2O <-> L-alanine + L-glutamine  (cytosol)
   Genes: ERR2221189.contigs.RAST.CDS.479 or ERR2221189.contigs.RAST.CDS.2222

3. Hydrolysis of L-alanyl-L-glutamate, EC 3.4.11.23
   L-alanyl-L-glutamate + H2O <-> L-alanine + L-glutamate  (cytosol)
   Genes: ERR2221189.contigs.RAST.CDS.479 or ERR2221189.contigs.RAST.CDS.2222

4. Hydrolysis of L-alanylglycine, EC 3.4.11.23
   L-alanylglycine + H2O <-> L-alanine + Glycine  (cytosol)
   Genes: ERR2221189.contigs.RAST.CDS.479 or ERR2221189.contigs.RAST.CDS.2222

5. Hydrolysis of L-alanyl-L-histidine, EC 3.4.11.23
   L-alanyl-L-histidine + H2O <-> L-alanine + L-histidine  (cytosol)
   Genes: ERR2221189.contigs.RAST.CDS.479 or ERR2221189.contigs.RAST.CDS.2222

6. Hydrolysis of L-alanyl-L-leucine, EC 3.4.11.23
   L-alanyl-L-leucine + H2O <-> L-alanine + L-leucine  (cytosol)
   Genes: ERR2221189.contigs.RAST.CDS.479 or ERR2221189.contigs.RAST.CDS.2222

7. Hydrolysis of L-alanyl-L-threonine, EC 3.4.11.23
   L-alanyl-L-threonine + H2O <-> L-alanine + L-threonine  (cytosol)
   Genes: ERR2221189.contigs.RAST.CDS.479 or ERR2221189.contigs.RAST.CDS.2222

8. Hydrolysis of L-methionyl-L-alanine, EC 3.4.11.23
   H2O + L-methionyl-L-alanine <-> L-alanine + L-methionine  (cytosol)
   Genes: ERR2221189.contigs.RAST.CDS.479 or ERR2221189.contigs.RAST.CDS.2222

9. Hydrolysis of Glycyl-L-methionine, EC 3.4.11.23
   Glycyl-L-methionine + H2O <-> Glycine + L-methionine  (cytosol)
   Genes: ERR2221189.contigs.RAST.CDS.479 or ERR2221189.contigs.RAST.CDS.2222

10. Hydrolysis of Glycyl-L-asparagine, EC 3.4.11.23
   Glycyl-L-asparagine + H2O <-> L-asparagine + Glycine  (cytosol)
   Genes: ERR2221189.contigs.RAST.CDS.479 or ERR2221189.contigs.RAST.CDS.2222

11. Hydrolysis of Glycyl-L-aspartate, EC 3.4.11.23
   Glycyl-L-aspartate + H2O <-> L-aspartate + Glycine  (cytosol)
   Genes: ERR2221189.contigs.RAST.CDS.479 or ERR2221189.contigs.RAST.CDS.2222

12. Hydrolysis of Glycyl-L-glutamine, EC 3.4.11.23
   Glycyl-L-glutamine + H2O <-> L-glutamine + Glycine  (cytosol)
   Genes: ERR2221189.contigs.RAST.CDS.479 or ERR2221189.contigs.RAST.CDS.2222

13. Hydrolysis of Glycyl-L-glutamate, EC 3.4.11.23
   Glycyl-L-glutamate + H2O <-> L-glutamate + Glycine  (cytosol)
   Genes: ERR2221189.contigs.RAST.CDS.479 or ERR2221189.contigs.RAST.CDS.2222

14. Hydrolysis of Glycylleucine, EC 3.4.11.2
   Glycylleucine + H2O <-> Glycine + L-leucine  (cytosol)
   Genes: ERR2221189.contigs.RAST.CDS.479 or ERR2221189.contigs.RAST.CDS.2222

15. Hydrolysis of Glycylphenylalanine, EC 3.4.11.2
   Glycylphenylalanine + H2O <-> Glycine + L-phenylalanine  (cytosol)
   Genes: ERR2221189.contigs.RAST.CDS.479 or ERR2221189.contigs.RAST.CDS.2222

16. Hydrolysis of Prolylglycine, EC 3.4.13.18
   Glycylproline + H2O <-> Glycine + L-proline  (cytosol)
   Genes: ERR2221189.contigs.RAST.CDS.479 or ERR2221189.contigs.RAST.CDS.2222

17. Hydrolysis of Glycyl-L-tyrosine, EC 3.4.11.23
   Glycyl-L-tyrosine + H2O <-> Glycine + L-tyrosine  (cytosol)
   Genes: ERR2221189.contigs.RAST.CDS.479 or ERR2221189.contigs.RAST.CDS.2222

18. Gly-Cys aminopeptidase
   Gly-Cys + H2O -> L-cysteine + Glycine  (cytosol)
   Genes: ERR2221189.contigs.RAST.CDS.479 or ERR2221189.contigs.RAST.CDS.2222

Genes: ERR2221189.contigs.RAST.CDS.479, ERR2221189.contigs.RAST.CDS.2222